Lactobacillus plantarum strain FlyG7.1.6 (Tjmoutinho/Lactobacillus): Streptomycin biosynthesis
Organism: Lactiplantibacillus plantarum
7 reactions and 10 genes.
The model file names no subsystems; reactions are grouped by the subsystem or pathway that their identifiers have in BiGG, VMH, KEGG or MetaCyc, so a group may be only a fragment of its pathway.

- Glucose-1-phosphate + TTP <-> PPi + dTDPglucose in the cytosol. dTTP:alpha-D-glucose-1-phosphate thymidylyltransferase (EC 2.7.7.24), encoded by 1590_._618_._peg_._3290.
- dTDPglucose -> H2O + dTDP-4-oxo-6-deoxy-D-glucose in the cytosol. dTDPglucose 4,6-hydro-lyase (EC 4.2.1.46), encoded by 1590_._618_._peg_._3279 or 1590_._618_._peg_._3283 or 1590_._618_._peg_._3292.
- dTDP-4-oxo-6-deoxy-D-glucose <-> dTDP-4-oxo-L-rhamnose in the cytosol. dTDP-4-dehydro-6-deoxy-D-glucose 3,5-epimerase (EC 5.1.3.13), encoded by 1590_._618_._peg_._3291.
- NADP + dTDP-rhamnose <-> NADPH + H+ + dTDP-4-oxo-L-rhamnose in the cytosol. dTDP-6-deoxy-L-mannose:NADP+ 4-oxidoreductase (EC 1.1.1.133), encoded by 1590_._618_._peg_._3293 or 1590_._618_._peg_._3293.
- H2O + Inositol 3-phosphate -> Phosphate + L-Inositol in the cytosol. 1D-myo-Inositol 3-phosphate phosphohydrolase (EC 3.1.3.25), encoded by 1590_._618_._peg_._1070.
- ATP + Streptomycin <-> ADP + Streptomycin 6-phosphate in the cytosol. ATP:streptomycin 6-phosphotransferase (EC 2.7.1.72), encoded by 1590_._618_._peg_._2400 or 1590_._618_._peg_._3349.
- ATP + D-Glucose <-> ADP + H+ + D-glucose-6-phosphate in the cytosol. ATP:D-glucose 6-phosphotransferase (EC 2.7.1.1, 2.7.1.2), encoded by 1590_._618_._peg_._77.